One subsystem of SRR9274796.asm1 (Gibbons-Lab/2021_microbiome_course_data), a genome-scale metabolic model of an organism or community that the file does not name: 3 reactions and 5 genes.
The model file names no subsystems; reactions are grouped by the subsystem or pathway that their identifiers have in BiGG, VMH, KEGG or MetaCyc, so a group may be only a fragment of its pathway.

1. Aldehyde dehydrogenase (indole-3-acetaldehyde, NAD), EC 1.2.1.3
   H2O + Indole 3 acetaldehyde + NAD+ → 2 H+ + Indole 3 acetate + NADH  (cytosol)
   Genes: k141_54_145

2. ODH2E
   2 Oxoadipate + CoA + NAD+ → CO2 + Glutaryl-CoA mitochondria + NADH  (cytosol)

3. Tryptophan transaminase, EC 2.6.1.27
   2-Oxoglutarate + L-Tryptophan ⇌ L-Glutamate + Indolepyruvate  (cytosol)
   Genes: k141_22_22 or k141_39_30 or k141_45_28 or k141_54_164

Genes: k141_54_145, k141_22_22, k141_39_30, k141_45_28, k141_54_164

Subsystem: Tryptophan metabolism